A KEGG organism pathway
Organism: Salmonella enterica subsp. enterica serovar Bareilly (Prokaryotes > Bacteria > Enterobacteria > Salmonella) (part 5 of 10)
Genes are placed on KEGG's reference pathway by orthology. The organism may not use every step.

Reaction sequence 56:
2) Adenylyl sulfate <=> 3'-Phosphoadenylyl sulfate. ATP + Adenylyl sulfate <=> ADP + 3'-Phosphoadenylyl sulfate (R00509, EC 2.7.1.25). Catalysed by adenylylsulfate kinase: SEEB0189_005490.
3) 3'-Phosphoadenylyl sulfate <=> Sulfite. Thioredoxin + 3'-Phosphoadenylyl sulfate <=> Thioredoxin disulfide + Sulfite + Adenosine 3',5'-bisphosphate (R02021, EC 1.8.4.8). Catalysed by phosphoadenosine phosphosulfate reductase: SEEB0189_005425.
4) Sulfite <=> Hydrogen sulfide. Hydrogen sulfide + 3 NADP+ + 3 H2O <=> Sulfite + 3 NADPH + 3 H+ (R00858, EC 1.8.1.2). Catalysed by sulfite reductase (NADPH) flavoprotein alpha-component: cysJ (SEEB0189_005415); sulfite reductase (NADPH) hemoprotein beta-component: SEEB0189_005420; anaerobic sulfite reductase subunit C: SEEB0189_006800; anaerobic sulfite reductase subunit A: SEEB0189_006810; anaerobic sulfite reductase subunit B: SEEB0189_006805.

Reaction sequence 57:
1) Glycine + Lipoylprotein <=> [Protein]-S8-aminomethyldihydrolipoyllysine + CO2 (R03425, EC 1.4.4.2). Catalysed by glycine cleavage system P protein (glycine dehydrogenase): SEEB0189_004620.
2) [Protein]-S8-aminomethyldihydrolipoyllysine + Tetrahydrofolate <=> Dihydrolipoylprotein + 5,10-Methylenetetrahydrofolate + Ammonia (R04125, EC 2.1.2.10). Catalysed by glycine cleavage system T protein (aminomethyltransferase): gcvT (SEEB0189_004610).
3) Dihydrolipoylprotein <=> Lipoylprotein. Dihydrolipoylprotein + NAD+ <=> Lipoylprotein + NADH + H+ (R03815, EC 1.8.1.4). Catalysed by dihydrolipoyl dehydrogenase: SEEB0189_018610.
4) From the substrate of step 2: Glycine + Tetrahydrofolate <=> Ammonia + 5,10-Methylenetetrahydrofolate. Glycine + Tetrahydrofolate + NAD+ <=> 5,10-Methylenetetrahydrofolate + Ammonia + CO2 + NADH + H+ (R01221, EC 1.4.1.27). Catalysed by glycine cleavage system P protein (glycine dehydrogenase): SEEB0189_004620; dihydrolipoyl dehydrogenase: SEEB0189_018610; glycine cleavage system T protein (aminomethyltransferase): gcvT; glycine cleavage system H protein: SEEB0189_004615.

Reaction sequence 58:
1) D-Galactose <=> alpha-D-Galactose (R10619, EC 5.1.3.3). Catalysed by aldose 1-epimerase: galM (SEEB0189_015485).
2) alpha-D-Galactose <=> alpha-D-Galactose 1-phosphate. ATP + alpha-D-Galactose <=> ADP + alpha-D-Galactose 1-phosphate (R01092, EC 2.7.1.6). Catalysed by galactokinase: SEEB0189_015480.
3) alpha-D-Galactose 1-phosphate + UDP-glucose <=> UDP-alpha-D-galactose + D-Glucose 1-phosphate. UDP-glucose + alpha-D-Galactose 1-phosphate <=> D-Glucose 1-phosphate + UDP-alpha-D-galactose (R00955, EC 2.7.7.12). Catalysed by UDPglucose--hexose-1-phosphate uridylyltransferase: SEEB0189_015475.
4) UDP-alpha-D-galactose <=> UDP-glucose. UDP-glucose <=> UDP-alpha-D-galactose (R00291, EC 5.1.3.2). Catalysed by UDP-glucose 4-epimerase: SEEB0189_015470.

Reaction sequence 59:
1) 3-Methyl-2-oxobutanoic acid + Acetyl-CoA <=> alpha-Isopropylmalate. alpha-Isopropylmalate + CoA <=> Acetyl-CoA + 3-Methyl-2-oxobutanoic acid + H2O (R01213, EC 2.3.3.13). Catalysed by 2-isopropylmalate synthase: SEEB0189_018820.
2) alpha-Isopropylmalate => (2R,3S)-3-Isopropylmalate. alpha-Isopropylmalate <=> 2-Isopropylmaleate + H2O (R03968, EC 4.2.1.33). Catalysed by 3-isopropylmalate/(R)-2-methylmalate dehydratase large subunit: SEEB0189_017655, SEEB0189_018830; 3-isopropylmalate/(R)-2-methylmalate dehydratase small subunit: leuD (SEEB0189_017650), leuD (SEEB0189_018835). Then: (2R,3S)-3-Isopropylmalate <=> 2-Isopropylmaleate + H2O (R04001, EC 4.2.1.33). Catalysed by 3-isopropylmalate/(R)-2-methylmalate dehydratase large subunit: SEEB0189_017655, SEEB0189_018830; 3-isopropylmalate/(R)-2-methylmalate dehydratase small subunit: leuD.
3) (2R,3S)-3-Isopropylmalate <=> 4-Methyl-2-oxopentanoate. (2R,3S)-3-Isopropylmalate + NAD+ <=> (2S)-2-Isopropyl-3-oxosuccinate + NADH + H+ (R04426, EC 1.1.1.85). Catalysed by 3-isopropylmalate dehydrogenase: SEEB0189_018825. Then: 4-Methyl-2-oxopentanoate + CO2 <=> (2S)-2-Isopropyl-3-oxosuccinate (R01652). Non-enzymatic.

Reaction sequence 60 (genes listed for only part of it):
1) Acetyl-CoA <=> Malonyl-CoA. ATP + Acetyl-CoA + HCO3- <=> ADP + Orthophosphate + Malonyl-CoA (R00742, EC 6.4.1.2). Catalysed by acetyl-CoA carboxylase, biotin carboxylase subunit: SEEB0189_002955; acetyl-CoA carboxylase carboxyl transferase subunit alpha: SEEB0189_018145; acetyl-CoA carboxylase carboxyl transferase subunit beta: SEEB0189_007740; acetyl-CoA carboxylase biotin carboxyl carrier protein: SEEB0189_002960.
2) Malonyl-CoA <=> Malonyl-[acyl-carrier protein]. Malonyl-CoA + Acyl-carrier protein <=> CoA + Malonyl-[acyl-carrier protein] (R01626, EC 2.3.1.39). Catalysed by [acyl-carrier-protein] S-malonyltransferase: SEEB0189_013600.
3) From the substrate of step 1: Acetyl-CoA <=> Acetyl-[acyl-carrier protein]. Reaction R01624. No gene is listed for this step.
4) Acetyl-[acyl-carrier protein] + Malonyl-[acyl-carrier protein] <=> Acetoacetyl-[acp]. Reaction R04355 (SEEB0189_007680, SEEB0189_013585), as in step 1 of reaction sequence 1.
  Alternative to steps 3-4: Acetyl-CoA + Malonyl-[acyl-carrier protein] <=> Acetoacetyl-[acp]. Acetyl-CoA + Malonyl-[acyl-carrier protein] <=> Acetoacetyl-[acp] + CoA + CO2 (R10707, EC 2.3.1.180). Catalysed by 3-oxoacyl-[acyl-carrier-protein] synthase III: SEEB0189_013605.

Reaction sequence 61:
1) Pyruvate + Thiamin diphosphate => 2-(alpha-Hydroxyethyl)thiamine diphosphate. Pyruvate + Thiamin diphosphate <=> 2-(alpha-Hydroxyethyl)thiamine diphosphate + CO2 (R00014, EC 1.2.4.1, 2.2.1.6). Catalysed by pyruvate dehydrogenase E1 component: aceE (SEEB0189_018620); acetolactate synthase I/II/III large subunit: SEEB0189_000895, SEEB0189_018810, SEEB0189_022830; acetolactate synthase I/III small subunit: SEEB0189_000900, ilvH; acetolactate synthase II small subunit: ilvM.
2) 2-(alpha-Hydroxyethyl)thiamine diphosphate + Enzyme N6-(lipoyl)lysine <=> [Dihydrolipoyllysine-residue acetyltransferase] S-acetyldihydrolipoyllysine + Thiamin diphosphate (R03270, EC 1.2.4.1). Catalysed by pyruvate dehydrogenase E1 component: aceE.
3) [Dihydrolipoyllysine-residue acetyltransferase] S-acetyldihydrolipoyllysine => Acetyl-CoA + Enzyme N6-(dihydrolipoyl)lysine. Acetyl-CoA + Enzyme N6-(dihydrolipoyl)lysine <=> CoA + [Dihydrolipoyllysine-residue acetyltransferase] S-acetyldihydrolipoyllysine (R02569, EC 2.3.1.12). Catalysed by pyruvate dehydrogenase E2 component (dihydrolipoyllysine-residue acetyltransferase): aceF (SEEB0189_018615).
  Alternative to steps 1-3: Pyruvate <=> Acetyl-CoA. Pyruvate + CoA + NAD+ <=> Acetyl-CoA + CO2 + NADH + H+ (R00209, EC 1.2.1.104). Catalysed by pyruvate dehydrogenase E1 component: aceE; dihydrolipoyl dehydrogenase: SEEB0189_018610; pyruvate dehydrogenase E2 component (dihydrolipoyllysine-residue acetyltransferase): aceF. Alternatively: 2 Reduced ferredoxin + Acetyl-CoA + CO2 + 2 H+ <=> 2 Oxidized ferredoxin + Pyruvate + CoA (R01196, EC 1.2.7.1). Catalysed by pyruvate-ferredoxin/flavodoxin oxidoreductase: SEEB0189_011255. Alternatively: Pyruvate + CoA + Oxidized flavodoxin <=> Acetyl-CoA + CO2 + Reduced flavodoxin (R10866, EC 1.2.8.1). Catalysed by pyruvate-ferredoxin/flavodoxin oxidoreductase: SEEB0189_011255.
4) Enzyme N6-(dihydrolipoyl)lysine <=> Enzyme N6-(lipoyl)lysine. Reaction R07618 (SEEB0189_018610), as in step 6 of reaction sequence 6.

Reaction sequence 62:
1) Octanoyl-[acp] <=> [Lipoyl-carrier protein E2]-N6-octanoyl-L-lysine. Octanoyl-[acp] + Lipoyl-carrier protein E2 <=> [Lipoyl-carrier protein E2]-N6-octanoyl-L-lysine + Acyl-carrier protein (R12427, EC 2.3.1.181). Catalysed by lipoyl(octanoyl) transferase: SEEB0189_016110.
2) [Lipoyl-carrier protein E2]-N6-octanoyl-L-lysine <=> Enzyme N6-(dihydrolipoyl)lysine. [Lipoyl-carrier protein E2]-N6-octanoyl-L-lysine + [Fe-S] cluster scaffold protein carrying a [4Fe-4S]2+ cluster + 2 S-Adenosyl-L-methionine + 2 Reduced [2Fe-2S] ferredoxin + 8 H+ <=> Enzyme N6-(dihydrolipoyl)lysine + [Fe-S] cluster scaffold protein + 2 Hydrogen sulfide + 4 Fe2+ + 2 L-Methionine + 2 5'-Deoxyadenosine + 2 Oxidized [2Fe-2S] ferredoxin (R12423, EC 2.8.1.8). Catalysed by lipoyl synthase: SEEB0189_016120.
3) From the substrate of step 1: Octanoyl-[acp] <=> [Glycine cleavage system H]-N6-octanoyl-L-lysine. Octanoyl-[acp] + Glycine cleavage system H <=> [Glycine cleavage system H]-N6-octanoyl-L-lysine + Acyl-carrier protein (R12428, EC 2.3.1.181). Catalysed by lipoyl(octanoyl) transferase: SEEB0189_016110.
4) [Glycine cleavage system H]-N6-octanoyl-L-lysine <=> Dihydrolipoylprotein. [Glycine cleavage system H]-N6-octanoyl-L-lysine + [Fe-S] cluster scaffold protein carrying a [4Fe-4S]2+ cluster + 2 S-Adenosyl-L-methionine + 2 Reduced [2Fe-2S] ferredoxin + 8 H+ <=> Dihydrolipoylprotein + [Fe-S] cluster scaffold protein + 2 Hydrogen sulfide + 4 Fe2+ + 2 L-Methionine + 2 5'-Deoxyadenosine + 2 Oxidized [2Fe-2S] ferredoxin (R12424, EC 2.8.1.8). Catalysed by lipoyl synthase: SEEB0189_016120.

Reaction sequence 63:
1) 5-(2-Hydroxyethyl)-4-methylthiazole <=> 4-Methyl-5-(2-phosphooxyethyl)thiazole. ATP + 5-(2-Hydroxyethyl)-4-methylthiazole <=> ADP + 4-Methyl-5-(2-phosphooxyethyl)thiazole (R04448, EC 2.7.1.50). Catalysed by hydroxyethylthiazole kinase: SEEB0189_008780.
2) New starting compound: 4-Amino-5-hydroxymethyl-2-methylpyrimidine <=> 4-Amino-2-methyl-5-(phosphooxymethyl)pyrimidine. ATP + 4-Amino-5-hydroxymethyl-2-methylpyrimidine <=> ADP + 4-Amino-2-methyl-5-(phosphooxymethyl)pyrimidine (R03471, EC 2.7.1.49). Catalysed by hydroxymethylpyrimidine/phosphomethylpyrimidine kinase: SEEB0189_008785.
3) 4-Amino-2-methyl-5-(phosphooxymethyl)pyrimidine <=> 4-Amino-5-hydroxymethyl-2-methylpyrimidine diphosphate. Reaction R04509 (SEEB0189_008785), as in step 7 of reaction sequence 20.
4) 4-Amino-5-hydroxymethyl-2-methylpyrimidine diphosphate + 4-Methyl-5-(2-phosphooxyethyl)thiazole <=> Thiamin monophosphate. 4-Amino-5-hydroxymethyl-2-methylpyrimidine diphosphate + 4-Methyl-5-(2-phosphooxyethyl)thiazole <=> Diphosphate + Thiamin monophosphate (R03223, EC 2.5.1.3). Catalysed by thiamine-phosphate pyrophosphorylase: SEEB0189_021545.

Reaction sequence 64:
1) D-Glucose 1-phosphate <=> dTDP-glucose. dTTP + D-Glucose 1-phosphate <=> Diphosphate + dTDP-glucose (R02328, EC 2.7.7.24). Catalysed by glucose-1-phosphate thymidylyltransferase: SEEB0189_022720.
2) dTDP-glucose <=> dTDP-4-oxo-6-deoxy-D-glucose. dTDP-glucose <=> dTDP-4-oxo-6-deoxy-D-glucose + H2O (R06513, EC 4.2.1.46). Catalysed by dTDP-glucose 4,6-dehydratase: SEEB0189_022725.
3) dTDP-4-oxo-6-deoxy-D-glucose <=> dTDP-4-amino-4,6-dideoxy-D-galactose. dTDP-4-amino-4,6-dideoxy-D-galactose + 2-Oxoglutarate <=> dTDP-4-oxo-6-deoxy-D-glucose + L-Glutamate (R04438, EC 2.6.1.59). Catalysed by dTDP-4-amino-4,6-dideoxygalactose transaminase: SEEB0189_022710.
4) dTDP-4-amino-4,6-dideoxy-D-galactose <=> dTDP-4-acetamido-4,6-dideoxy-alpha-D-galactose. Acetyl-CoA + dTDP-4-amino-4,6-dideoxy-D-galactose <=> CoA + dTDP-4-acetamido-4,6-dideoxy-alpha-D-galactose (R10142, EC 2.3.1.210). Catalysed by dTDP-4-amino-4,6-dideoxy-D-galactose acyltransferase: SEEB0189_022715.

Reaction sequence 65:
1) 3-Phospho-D-glycerate <=> 3-Phosphonooxypyruvate. 3-Phospho-D-glycerate + NAD+ <=> 3-Phosphonooxypyruvate + NADH + H+ (R01513, EC 1.1.1.95). Catalysed by D-3-phosphoglycerate dehydrogenase / 2-oxoglutarate reductase: SEEB0189_004575.
2) 3-Phosphonooxypyruvate <=> O-Phospho-L-serine. O-Phospho-L-serine + 2-Oxoglutarate <=> 3-Phosphonooxypyruvate + L-Glutamate (R04173, EC 2.6.1.52). Catalysed by phosphoserine aminotransferase: SEEB0189_014685.
3) O-Phospho-L-serine <=> L-Serine. O-Phospho-L-serine + H2O <=> L-Serine + Orthophosphate (R00582, EC 3.1.3.3). Catalysed by phosphoserine phosphatase: SEEB0189_019490.

Reaction sequence 66:
1) Chorismate <=> Prephenate (R01715, EC 5.4.99.5). Catalysed by chorismate mutase: SEEB0189_013235; chorismate mutase / prephenate dehydratase: pheA (SEEB0189_006495); chorismate mutase / prephenate dehydrogenase: tyrA (SEEB0189_006485).
2) Prephenate <=> Phenylpyruvate. Prephenate <=> Phenylpyruvate + H2O + CO2 (R01373, EC 4.2.1.51). Catalysed by chorismate mutase / prephenate dehydratase: pheA.
3) Phenylpyruvate <=> L-Phenylalanine. L-Phenylalanine + 2-Oxoglutarate <=> Phenylpyruvate + L-Glutamate (R00694, EC 2.6.1.1, 2.6.1.57, 2.6.1.9). Catalysed by aspartate aminotransferase: SEEB0189_014580; histidinol-phosphate aminotransferase: SEEB0189_009100; aromatic-amino-acid transaminase: SEEB0189_021205.

Reaction sequence 67:
1) Chorismate <=> Prephenate. Reaction R01715 (SEEB0189_013235, pheA, tyrA), as in step 1 of reaction sequence 66.
2) Prephenate <=> 3-(4-Hydroxyphenyl)pyruvate. Prephenate + NAD+ <=> 3-(4-Hydroxyphenyl)pyruvate + CO2 + NADH + H+ (R01728, EC 1.3.1.12). Catalysed by chorismate mutase / prephenate dehydrogenase: tyrA.
3) 3-(4-Hydroxyphenyl)pyruvate <=> L-Tyrosine. L-Tyrosine + 2-Oxoglutarate <=> 3-(4-Hydroxyphenyl)pyruvate + L-Glutamate (R00734, EC 2.6.1.1, 2.6.1.57, 2.6.1.9). Catalysed by aspartate aminotransferase: SEEB0189_014580; histidinol-phosphate aminotransferase: SEEB0189_009100; aromatic-amino-acid transaminase: SEEB0189_021205.

Reaction sequence 68:
1) L-Glutamate <=> L-Glutamyl 5-phosphate. ATP + L-Glutamate <=> ADP + L-Glutamyl 5-phosphate (R00239, EC 2.7.2.11). Catalysed by glutamate 5-kinase: SEEB0189_017690.
2) L-Glutamyl 5-phosphate <=> L-Glutamate 5-semialdehyde. L-Glutamate 5-semialdehyde + Orthophosphate + NADP+ <=> L-Glutamyl 5-phosphate + NADPH + H+ (R03313, EC 1.2.1.41). Catalysed by glutamate-5-semialdehyde dehydrogenase: SEEB0189_017685.
3) L-Glutamate 5-semialdehyde <=> (S)-1-Pyrroline-5-carboxylate. L-Glutamate 5-semialdehyde <=> (S)-1-Pyrroline-5-carboxylate + H2O (R03314). Non-enzymatic.
4) (S)-1-Pyrroline-5-carboxylate <=> L-Proline. L-Proline + NADP+ <=> (S)-1-Pyrroline-5-carboxylate + NADPH + H+ (R01251, EC 1.5.1.2). Catalysed by pyrroline-5-carboxylate reductase: SEEB0189_017370.

Reaction sequence 69:
1) alpha-D-Glucose <=> alpha-D-Glucose 6-phosphate. Reaction R01786 (glk), as in step 1 of reaction sequence 11.
2) alpha-D-Glucose 6-phosphate <=> D-Glucose 1-phosphate. D-Glucose 1-phosphate <=> alpha-D-Glucose 6-phosphate (R00959, EC 5.4.2.2). Catalysed by phosphoglucomutase: SEEB0189_015795.
3) D-Glucose 1-phosphate <=> UDP-glucose. UTP + D-Glucose 1-phosphate <=> Diphosphate + UDP-glucose (R00289, EC 2.7.7.9). Catalysed by UTP--glucose-1-phosphate uridylyltransferase: SEEB0189_009015, SEEB0189_010740.

Reaction sequence 70:
1) Phosphatidate <=> CDP-diacylglycerol. CTP + Phosphatidate <=> Diphosphate + CDP-diacylglycerol (R01799, EC 2.7.7.41). Catalysed by phosphatidate cytidylyltransferase: cdsA (SEEB0189_018195).
2) CDP-diacylglycerol <=> Phosphatidylserine. CDP-diacylglycerol + L-Serine <=> CMP + Phosphatidylserine (R01800, EC 2.7.8.8). Catalysed by CDP-diacylglycerol---serine O-phosphatidyltransferase: pssA (SEEB0189_006560).
3) Phosphatidylserine <=> Phosphatidylethanolamine. Phosphatidylserine <=> Phosphatidylethanolamine + CO2 (R02055, EC 4.1.1.65). Catalysed by phosphatidylserine decarboxylase: psd (SEEB0189_020630).

Reaction sequence 71:
1) Carbamoyl phosphate + L-Ornithine <=> L-Citrulline. Carbamoyl phosphate + L-Ornithine <=> Orthophosphate + L-Citrulline (R01398, EC 2.1.3.3). Catalysed by ornithine carbamoyltransferase: SEEB0189_020040, SEEB0189_020060.
2) L-Citrulline + L-Aspartate <=> N-(L-Arginino)succinate. ATP + L-Citrulline + L-Aspartate <=> AMP + Diphosphate + N-(L-Arginino)succinate (R01954, EC 6.3.4.5). Catalysed by argininosuccinate synthase: SEEB0189_003420.
3) N-(L-Arginino)succinate <=> L-Arginine + Fumarate. N-(L-Arginino)succinate <=> Fumarate + L-Arginine (R01086, EC 4.3.2.1). Catalysed by argininosuccinate lyase: SEEB0189_021725.

Reaction sequence 72:
1) 6-Sulfo-beta-D-quinovose <=> 6-Deoxy-6-sulfo-D-fructose (R10765, EC 5.3.1.31). Catalysed by sulfoquinovose isomerase: SEEB0189_022250.
2) 6-Deoxy-6-sulfo-D-fructose <=> 6-Deoxy-6-sulfo-D-fructose 1-phosphate. ATP + 6-Deoxy-6-sulfo-D-fructose <=> ADP + 6-Deoxy-6-sulfo-D-fructose 1-phosphate (R10970, EC 2.7.1.184). Catalysed by sulfofructose kinase: SEEB0189_022235.
3) 6-Deoxy-6-sulfo-D-fructose 1-phosphate <=> (2S)-3-Sulfolactaldehyde. 6-Deoxy-6-sulfo-D-fructose 1-phosphate <=> Glycerone phosphate + (2S)-3-Sulfolactaldehyde (R10760, EC 4.1.2.57). Catalysed by sulfofructosephosphate aldolase: SEEB0189_022245.
4) (2S)-3-Sulfolactaldehyde <=> (2S)-2,3-Dihydroxypropane-1-sulfonate. (2S)-2,3-Dihydroxypropane-1-sulfonate + NAD+ <=> (2S)-3-Sulfolactaldehyde + NADH + H+ (R10719, EC 1.1.1.373). Catalysed by 4-hydroxybutyrate dehydrogenase / sulfolactaldehyde 3-reductase: SEEB0189_022240.

Reaction sequence 73:
1) D-Fructose 6-phosphate <=> D-Mannose 6-phosphate. D-Mannose 6-phosphate <=> D-Fructose 6-phosphate (R00772, EC 5.3.1.8). Catalysed by mannose-6-phosphate isomerase: SEEB0189_012195.
2) D-Mannose 6-phosphate <=> D-Mannose 1-phosphate (R01818, EC 5.4.2.8). Catalysed by phosphomannomutase: SEEB0189_008985, SEEB0189_009045.
3) D-Mannose 1-phosphate <=> GDP-mannose. GTP + D-Mannose 1-phosphate <=> Diphosphate + GDP-mannose (R00885, EC 2.7.7.13). Catalysed by mannose-1-phosphate guanylyltransferase: cpsB (SEEB0189_008980), cpsB (SEEB0189_009040).

Reaction sequence 74:
1) L-Serine <=> O-Acetyl-L-serine. L-Serine + Acetyl-CoA <=> O-Acetyl-L-serine + CoA (R00586, EC 2.3.1.30). Catalysed by serine O-acetyltransferase: cysE (SEEB0189_001370).
2) O-Acetyl-L-serine + Hydrogen sulfide <=> L-Cysteine. O-Acetyl-L-serine + Hydrogen sulfide <=> L-Cysteine + Acetate (R00897, EC 2.5.1.47). Catalysed by cysteine synthase: SEEB0189_007415.

Reaction sequence 75 (genes listed for only part of it):
1) Dimethylallyl diphosphate + Isopentenyl diphosphate <=> Geranyl diphosphate. Dimethylallyl diphosphate + Isopentenyl diphosphate <=> Diphosphate + Geranyl diphosphate (R01658, EC 2.5.1.1). Catalysed by farnesyl diphosphate synthase: SEEB0189_017180.
2) Geranyl diphosphate + Isopentenyl diphosphate <=> trans,trans-Farnesyl diphosphate. Geranyl diphosphate + Isopentenyl diphosphate <=> Diphosphate + trans,trans-Farnesyl diphosphate (R02003, EC 2.5.1.10). Catalysed by farnesyl diphosphate synthase: SEEB0189_017180.
3) trans,trans-Farnesyl diphosphate + Isopentenyl diphosphate <=> Geranylgeranyl diphosphate. Reaction R02061. No gene is listed for this step.

Reaction sequence 76:
1) L-Glutamate <=> gamma-L-Glutamyl-L-cysteine. ATP + L-Glutamate + L-Cysteine <=> ADP + Orthophosphate + gamma-L-Glutamyl-L-cysteine (R00894, EC 6.3.2.2). Catalysed by glutamate---cysteine ligase: SEEB0189_006080; glutamate---cysteine ligase / carboxylate-amine ligase: SEEB0189_016365.
2) gamma-L-Glutamyl-L-cysteine <=> Glutathione. ATP + gamma-L-Glutamyl-L-cysteine + Glycine <=> ADP + Orthophosphate + Glutathione (R00497, EC 6.3.2.3). Catalysed by glutathione synthase: SEEB0189_004410.

Reaction sequence 77:
1) Acetyl-CoA <=> Acetyl phosphate. Acetyl-CoA + Orthophosphate <=> CoA + Acetyl phosphate (R00230, EC 2.3.1.8). Catalysed by phosphotransacetylase: SEEB0189_007230; phosphate acetyltransferase: SEEB0189_007890.
2) Acetyl phosphate <=> Acetate. ATP + Acetate <=> ADP + Acetyl phosphate (R00315, EC 2.7.2.1). Catalysed by acetate kinase: SEEB0189_007895.

Reaction sequence 78:
1) Starch <=> D-Glucose 1-phosphate. Starch + Orthophosphate <=> Amylose + D-Glucose 1-phosphate (R02111, EC 2.4.1.1). Catalysed by glycogen phosphorylase: SEEB0189_002205, SEEB0189_002300; 4-alpha-glucanotransferase: malQ (SEEB0189_002305); glycogen debranching enzyme: SEEB0189_002190.
2) D-Glucose 1-phosphate <=> D-Glucose 6-phosphate (R08639, EC 5.4.2.2). Catalysed by phosphoglucomutase: SEEB0189_015795.

Reaction sequence 79:
1) L-Proline <=> (S)-1-Pyrroline-5-carboxylate. L-Proline + Quinone <=> (S)-1-Pyrroline-5-carboxylate + Hydroquinone (R01253, EC 1.5.5.2). Catalysed by RHH-type transcriptional regulator, proline utilization regulon repressor / proline dehydrogenase / delta 1-pyrroline-5-carboxylate dehydrogenase: putA (SEEB0189_013960).
2) (S)-1-Pyrroline-5-carboxylate <=> L-Glutamate 5-semialdehyde. L-Glutamate 5-semialdehyde <=> (S)-1-Pyrroline-5-carboxylate + H2O (R03314). Non-enzymatic.
3) L-Glutamate 5-semialdehyde <=> L-Glutamate. L-Glutamate 5-semialdehyde + NADP+ + H2O <=> L-Glutamate + NADPH + H+ (R13148, EC 1.2.1.88). Catalysed by RHH-type transcriptional regulator, proline utilization regulon repressor / proline dehydrogenase / delta 1-pyrroline-5-carboxylate dehydrogenase: putA.

Reaction sequence 80:
1) GDP-mannose <=> GDP-4-dehydro-6-deoxy-D-mannose. GDP-mannose <=> GDP-4-dehydro-6-deoxy-D-mannose + H2O (R00888, EC 4.2.1.47). Catalysed by GDPmannose 4,6-dehydratase: SEEB0189_008960.
2) GDP-4-dehydro-6-deoxy-D-mannose <=> GDP-L-fucose. GDP-L-fucose + NADP+ <=> GDP-4-dehydro-6-deoxy-D-mannose + NADPH + H+ (R05692, EC 1.1.1.271). Catalysed by GDP-L-fucose synthase: SEEB0189_008965.

Reaction sequence 81:
1) UDP-N-acetyl-alpha-D-glucosamine <=> UDP-N-acetyl-D-mannosamine (R00420, EC 5.1.3.14). Catalysed by UDP-N-acetylglucosamine 2-epimerase (non-hydrolysing): SEEB0189_022735.
2) UDP-N-acetyl-D-mannosamine <=> UDP-N-acetyl-D-mannosaminouronate. UDP-N-acetyl-D-mannosamine + 2 NAD+ + H2O <=> UDP-N-acetyl-D-mannosaminouronate + 2 NADH + 2 H+ (R03317, EC 1.1.1.336). Catalysed by UDP-N-acetyl-D-mannosaminuronic acid dehydrogenase: wecC (SEEB0189_022730).

Reaction sequence 82:
1) Uroporphyrinogen III <=> Precorrin 2. Reaction R03194 (cysG, SEEB0189_022655), as in step 6 of reaction sequence 23.
2) Precorrin 2 <=> Sirohydrochlorin. Reaction R03947 (cysG), as in step 7 of reaction sequence 23.
3) Sirohydrochlorin <=> Cobalt-sirohydrochlorin. Sirohydrochlorin + Cobalt ion <=> Cobalt-sirohydrochlorin + 2 H+ (R05807, EC 4.99.1.3). Catalysed by sirohydrochlorin cobaltochelatase: SEEB0189_009340.
4) Cobalt-sirohydrochlorin <=> Cobalt-factor III. Cobalt-sirohydrochlorin + S-Adenosyl-L-methionine <=> Cobalt-factor III + S-Adenosyl-L-homocysteine (R05808, EC 2.1.1.151). Catalysed by precorrin-2/cobalt-factor-2 C20-methyltransferase: SEEB0189_009345.
5) Cobalt-factor III <=> Cobalt-precorrin 4. S-Adenosyl-L-methionine + Cobalt-factor III + Reduced acceptor <=> S-Adenosyl-L-homocysteine + Cobalt-precorrin 4 + Acceptor (R11580, EC 2.1.1.272). Catalysed by precorrin-3B C17-methyltransferase / cobalt-factor III methyltransferase: cbiH (SEEB0189_009330).
6) Cobalt-precorrin 4 <=> Cobalt-precorrin 5A. Cobalt-precorrin 4 + S-Adenosyl-L-methionine <=> Cobalt-precorrin 5A + S-Adenosyl-L-homocysteine (R05810, EC 2.1.1.271). Catalysed by precorrin-4/cobalt-precorrin-4 C11-methyltransferase: cbiF (SEEB0189_009320).
7) Cobalt-precorrin 5A <=> Cobalt-precorrin 5B. Cobalt-precorrin 5A + H2O <=> Cobalt-precorrin 5B + Acetaldehyde (R07772, EC 3.7.1.12). Catalysed by cobalt-precorrin 5A hydrolase: SEEB0189_009325.
8) Cobalt-precorrin 5B <=> Cobalt-precorrin 6. Cobalt-precorrin 5B + S-Adenosyl-L-methionine <=> Cobalt-precorrin 6 + S-Adenosyl-L-homocysteine (R07773, EC 2.1.1.195). Catalysed by cobalt-precorrin-5B (C1)-methyltransferase: cbiD (SEEB0189_009305).
9) Cobalt-precorrin 6 <=> Cobalt-dihydro-precorrin 6. Cobalt-precorrin 6 + NADH + H+ <=> Cobalt-dihydro-precorrin 6 + NAD+ (R05812, EC 1.3.1.106). Catalysed by precorrin-6A/cobalt-precorrin-6A reductase: SEEB0189_009335.
10) Cobalt-dihydro-precorrin 6 <=> Cobalt-precorrin 7. Cobalt-dihydro-precorrin 6 + S-Adenosyl-L-methionine <=> Cobalt-precorrin 7 + S-Adenosyl-L-homocysteine + CO2 (R07774, EC 2.1.1.196). Catalysed by cobalt-precorrin-6B (C15)-methyltransferase: SEEB0189_009315.
11) Cobalt-precorrin 7 <=> Cobalt-precorrin 8. Cobalt-precorrin 7 + S-Adenosyl-L-methionine <=> Cobalt-precorrin 8 + S-Adenosyl-L-homocysteine (R07775, EC 2.1.1.289). Catalysed by cobalt-precorrin-7 (C5)-methyltransferase: SEEB0189_009310.
12) Cobalt-precorrin 8 <=> Cobyrinate (R05814, EC 5.4.99.60). Catalysed by precorrin-8X/cobalt-precorrin-8 methylmutase: cbiC (SEEB0189_009300).
13) Cobyrinate <=> Cob(II)yrinate a,c diamide. Cobyrinate + 2 L-Glutamine + 2 ATP + 2 H2O <=> Cob(II)yrinate a,c diamide + 2 L-Glutamate + 2 ADP + 2 Orthophosphate (R05815, EC 6.3.5.11). Catalysed by cobyrinic acid a,c-diamide synthase: SEEB0189_009290.

Reaction sequence 83 (genes listed for only part of it):
1) CO2 + D-Ribulose 1,5-bisphosphate <=> 3-Phospho-D-glycerate. Reaction R00024. No gene is listed for this step.
2) 3-Phospho-D-glycerate <=> 3-Phospho-D-glyceroyl phosphate. Reaction R01512 (SEEB0189_004540), as in step 7 of reaction sequence 11.
3) 3-Phospho-D-glyceroyl phosphate <=> D-Glyceraldehyde 3-phosphate. Reaction R01061 (SEEB0189_013125), as in step 6 of reaction sequence 11.
4) D-Glyceraldehyde 3-phosphate <=> Glycerone phosphate. Reaction R01015 (SEEB0189_021940), as in step 5 of reaction sequence 11.
5) D-Glyceraldehyde 3-phosphate + Glycerone phosphate <=> D-Fructose 1,6-bisphosphate. Reaction R01068 (SEEB0189_004545, SEEB0189_008810), as in step 4 of reaction sequence 11.
6) D-Fructose 1,6-bisphosphate <=> D-Fructose 6-phosphate. Reaction R00762 (SEEB0189_021920, SEEB0189_020300), as in step 8 of reaction sequence 22.
7) D-Fructose 6-phosphate + D-Glyceraldehyde 3-phosphate <=> D-Erythrose 4-phosphate + D-Xylulose 5-phosphate. Reaction R01067 (SEEB0189_004505, SEEB0189_007195, SEEB0189_007875, SEEB0189_007880), as in step 8 of reaction sequence 5.
8) D-Erythrose 4-phosphate + Glycerone phosphate <=> Sedoheptulose 1,7-bisphosphate. Sedoheptulose 1,7-bisphosphate <=> Glycerone phosphate + D-Erythrose 4-phosphate (R01829, EC 4.1.2.13). Catalysed by fructose-bisphosphate aldolase, class II: SEEB0189_004545; fructose-bisphosphate aldolase, class I: SEEB0189_008810.
9) From the product of step 7: D-Erythrose 4-phosphate + D-Fructose 6-phosphate <=> Sedoheptulose 7-phosphate + D-Glyceraldehyde 3-phosphate. Reaction R08575 (SEEB0189_007200, SEEB0189_019355), as in step 7 of reaction sequence 5.
10) From the product of step 8: Sedoheptulose 1,7-bisphosphate <=> Sedoheptulose 7-phosphate. Reaction R01845. No gene is listed for this step.
11) Sedoheptulose 7-phosphate + D-Glyceraldehyde 3-phosphate <=> D-Ribose 5-phosphate + D-Xylulose 5-phosphate. Reaction R01641 (SEEB0189_004505, SEEB0189_007195, SEEB0189_007875, SEEB0189_007880), as in step 6 of reaction sequence 5.
12) D-Ribose 5-phosphate <=> D-Ribulose 5-phosphate. Reaction R01056 (SEEB0189_004570), as in step 5 of reaction sequence 5.
13) From the product of step 11: D-Xylulose 5-phosphate <=> D-Ribulose 5-phosphate. Reaction R01529 (SEEB0189_002455, SEEB0189_021945), as in step 4 of reaction sequence 5.
14) D-Ribulose 5-phosphate <=> D-Ribulose 1,5-bisphosphate. ATP + D-Ribulose 5-phosphate <=> ADP + D-Ribulose 1,5-bisphosphate (R01523, EC 2.7.1.19). Catalysed by phosphoribulokinase: SEEB0189_002540.

Reaction sequence 84 (genes listed for only part of it):
1) Acetyl-CoA <=> Pyruvate. Reaction R01196 (SEEB0189_011255), as in the alternative to steps 1-3 of reaction sequence 61. Alternatively: Reaction R10866 (SEEB0189_011255), as in the alternative to steps 1-3 of reaction sequence 61.
2) Pyruvate <=> Phosphoenolpyruvate. ATP + Pyruvate + H2O <=> AMP + Phosphoenolpyruvate + Orthophosphate (R00199, EC 2.7.9.2). Catalysed by pyruvate, water dikinase: SEEB0189_012790.
3) Phosphoenolpyruvate <=> Oxaloacetate. Orthophosphate + Oxaloacetate <=> H2O + Phosphoenolpyruvate + CO2 (R00345, EC 4.1.1.31). Catalysed by phosphoenolpyruvate carboxylase: SEEB0189_021745.
4) Oxaloacetate <=> (S)-Malate. Reaction R00342 (SEEB0189_003065), as in step 10 of reaction sequence 6.
5) (S)-Malate <=> Fumarate. Reaction R01082 (SEEB0189_012595, SEEB0189_012190, SEEB0189_020930, SEEB0189_015540, SEEB0189_015545, fumC), as in step 9 of reaction sequence 6.
6) Fumarate <=> Succinate. Reaction R02164 (sdhA, sdhB, sdhC, sdhD, SEEB0189_020655, SEEB0189_020660, SEEB0189_020665, SEEB0189_020670), as in step 8 of reaction sequence 6.
7) Succinate <=> Succinyl-CoA. Reaction R00405 (SEEB0189_015655, sucC), as in step 7 of reaction sequence 6.
8) Succinyl-CoA <=> 2-Oxoglutarate. Reaction R01197. No gene is listed for this step.
9) 2-Oxoglutarate <=> Isocitrate. Reaction R00267 (SEEB0189_013380), as in step 3 of reaction sequence 6.
10) Isocitrate <=> cis-Aconitate. Reaction R01900 (SEEB0189_018585, SEEB0189_010945), as in step 2 of reaction sequence 6.
11) cis-Aconitate <=> Citrate. Reaction R01325 (SEEB0189_018585, SEEB0189_010945), as in step 2 of reaction sequence 6.
12) Citrate <=> (3S)-Citryl-CoA. Reaction R01322. No gene is listed for this step.
13) (3S)-Citryl-CoA <=> Oxaloacetate + Acetyl-CoA. Reaction R00354. No gene is listed for this step.

Reaction sequence 85:
1) Uroporphyrinogen III <=> Precorrin 2. Reaction R03194 (cysG, SEEB0189_022655), as in step 6 of reaction sequence 23.

Name of this pathway: Metabolic pathways - Salmonella enterica subsp. enterica serovar Bareilly
KEGG pathway seeb01100
